Biosynthesis of amino acids - Colletotrichum fioriniae
KEGG pathway cfj01230
Organism: Colletotrichum fioriniae (Eukaryotes > Fungi > Ascomycetes > Sordariomycetes)
Genes are placed on KEGG's reference pathway by orthology. The organism may not use every step.
Class: Pathway map

[Valine/isoleucine biosynthesis, pyruvate => valine / 2-oxobutanoate => isoleucine (module M00019, complete in this genome)]
Step 1: Pyruvate => (S)-2-Acetolactate. (S)-2-Acetolactate + CO2 <=> 2 Pyruvate (R00226, EC 2.2.1.6). Catalysed by acetolactate synthase I/II/III large subunit: CFIO01_06816; acetolactate synthase I/III small subunit: CFIO01_10174.
Step 2: (S)-2-Acetolactate <=> 3-Hydroxy-3-methyl-2-oxobutanoic acid (R05071, EC 1.1.1.86). Catalysed by ketol-acid reductoisomerase: CFIO01_12078.
Step 3: 3-Hydroxy-3-methyl-2-oxobutanoic acid => (R)-2,3-Dihydroxy-3-methylbutanoate. (R)-2,3-Dihydroxy-3-methylbutanoate + NADP+ <=> 3-Hydroxy-3-methyl-2-oxobutanoic acid + NADPH + H+ (R04440, EC 1.1.1.86). Catalysed by ketol-acid reductoisomerase: CFIO01_12078.
- Alternative to steps 2-3: (S)-2-Acetolactate => (R)-2,3-Dihydroxy-3-methylbutanoate. (R)-2,3-Dihydroxy-3-methylbutanoate + NADP+ <=> (S)-2-Acetolactate + NADPH + H+ (R04439, EC 1.1.1.86). Catalysed by ketol-acid reductoisomerase: CFIO01_12078.
Step 4: (R)-2,3-Dihydroxy-3-methylbutanoate => 3-Methyl-2-oxobutanoic acid. (R)-2,3-Dihydroxy-3-methylbutanoate <=> 3-Methyl-2-oxobutanoic acid + H2O (R04441, EC 4.2.1.9). Catalysed by dihydroxy-acid dehydratase: CFIO01_08509, CFIO01_08998, CFIO01_13682.
Step 5: 3-Methyl-2-oxobutanoic acid <=> L-Valine. L-Valine + 2-Oxoglutarate <=> 3-Methyl-2-oxobutanoic acid + L-Glutamate (R01214, EC 2.6.1.42). Catalysed by branched-chain amino acid aminotransferase: CFIO01_00856, CFIO01_03409, CFIO01_03578, CFIO01_03609, CFIO01_05156.
Step 6: New starting compound: 2-Oxobutanoate => (S)-2-Aceto-2-hydroxybutanoate. Pyruvate + 2-Oxobutanoate <=> (S)-2-Aceto-2-hydroxybutanoate + CO2 (R08648, EC 2.2.1.6). Catalysed by acetolactate synthase I/II/III large subunit: CFIO01_06816; acetolactate synthase I/III small subunit: CFIO01_10174.
Step 7: (S)-2-Aceto-2-hydroxybutanoate <=> (R)-3-Hydroxy-3-methyl-2-oxopentanoate (R05069, EC 1.1.1.86). Catalysed by ketol-acid reductoisomerase: CFIO01_12078.
Step 8: (R)-3-Hydroxy-3-methyl-2-oxopentanoate => (R)-2,3-Dihydroxy-3-methylpentanoate. (R)-2,3-Dihydroxy-3-methylpentanoate + NADP+ <=> (R)-3-Hydroxy-3-methyl-2-oxopentanoate + NADPH + H+ (R05068, EC 1.1.1.86). Catalysed by ketol-acid reductoisomerase: CFIO01_12078.
Step 9: (R)-2,3-Dihydroxy-3-methylpentanoate => (S)-3-Methyl-2-oxopentanoic acid. (R)-2,3-Dihydroxy-3-methylpentanoate <=> (S)-3-Methyl-2-oxopentanoic acid + H2O (R05070, EC 4.2.1.9). Catalysed by dihydroxy-acid dehydratase: CFIO01_08509, CFIO01_08998, CFIO01_13682.
Step 10: (S)-3-Methyl-2-oxopentanoic acid <=> L-Isoleucine. L-Isoleucine + 2-Oxoglutarate <=> (S)-3-Methyl-2-oxopentanoic acid + L-Glutamate (R02199, EC 2.6.1.42). Catalysed by branched-chain amino acid aminotransferase: CFIO01_00856, CFIO01_03409, CFIO01_03578, CFIO01_03609, CFIO01_05156.

[Methionine biosynthesis, aspartate => homoserine => methionine (module M00017, complete in this genome)]
Step 1: L-Aspartate => 4-Phospho-L-aspartate. ATP + L-Aspartate <=> ADP + 4-Phospho-L-aspartate (R00480, EC 2.7.2.4). Catalysed by aspartate kinase: CFIO01_01180, CFIO01_07582.
Step 2: 4-Phospho-L-aspartate => L-Aspartate 4-semialdehyde. L-Aspartate 4-semialdehyde + Orthophosphate + NADP+ <=> 4-Phospho-L-aspartate + NADPH + H+ (R02291, EC 1.2.1.11). Catalysed by aspartate-semialdehyde dehydrogenase: CFIO01_09398.
Step 3: L-Aspartate 4-semialdehyde => L-Homoserine. L-Homoserine + NAD+ <=> L-Aspartate 4-semialdehyde + NADH + H+ (R01773, EC 1.1.1.3). Catalysed by homoserine dehydrogenase: CFIO01_10910. Alternatively: L-Homoserine + NADP+ <=> L-Aspartate 4-semialdehyde + NADPH + H+ (R01775, EC 1.1.1.3). Catalysed by homoserine dehydrogenase: CFIO01_10910.
Step 4: L-Homoserine => O-Succinyl-L-homoserine. Succinyl-CoA + L-Homoserine <=> CoA + O-Succinyl-L-homoserine (R01777, EC 2.3.1.46). Catalysed by homoserine O-acetyltransferase/O-succinyltransferase: CFIO01_01181, CFIO01_03083.
Step 5: O-Succinyl-L-homoserine => L-Cystathionine. O-Succinyl-L-homoserine + L-Cysteine <=> L-Cystathionine + Succinate (R03260, EC 2.5.1.48). Catalysed by cystathionine gamma-synthase: CFIO01_10243, CFIO01_13309.
Step 6: From the product of step 3: L-Homoserine => O-Phospho-L-homoserine. ATP + L-Homoserine <=> ADP + O-Phospho-L-homoserine (R01771, EC 2.7.1.39). Catalysed by homoserine kinase: CFIO01_11509.
Step 7: O-Phospho-L-homoserine => L-Cystathionine. Reaction R13363. No gene is listed for this step.
Step 8: L-Cystathionine => L-Homocysteine. L-Cystathionine + H2O <=> L-Homocysteine + Ammonia + Pyruvate (R01286, EC 4.4.1.13). Catalysed by cysteine-S-conjugate beta-lyase: CFIO01_12728.
Step 9: L-Homocysteine => L-Methionine. 5-Methyltetrahydropteroyltri-L-glutamate + L-Homocysteine <=> Tetrahydropteroyltri-L-glutamate + L-Methionine (R04405, EC 2.1.1.14). Catalysed by 5-methyltetrahydropteroyltriglutamate--homocysteine methyltransferase: CFIO01_12468.

[Histidine biosynthesis, PRPP => histidine (module M00026, complete in this genome)]
Step 1: 5-Phospho-alpha-D-ribose 1-diphosphate => 1-(5-Phospho-D-ribosyl)-ATP. 1-(5-Phospho-D-ribosyl)-ATP + Diphosphate <=> ATP + 5-Phospho-alpha-D-ribose 1-diphosphate (R01071, EC 2.4.2.17). Catalysed by ATP phosphoribosyltransferase: CFIO01_06203.
Step 2: 1-(5-Phospho-D-ribosyl)-ATP => Phosphoribosyl-AMP. 1-(5-Phospho-D-ribosyl)-ATP + H2O <=> Phosphoribosyl-AMP + Diphosphate (R04035, EC 3.6.1.31). Catalysed by phosphoribosyl-ATP pyrophosphohydrolase / phosphoribosyl-AMP cyclohydrolase / histidinol dehydrogenase: CFIO01_08371.
Step 3: Phosphoribosyl-AMP => 5-(5-Phospho-D-ribosylaminoformimino)-1-(5-phosphoribosyl)-imidazole-4-carboxamide. Phosphoribosyl-AMP + H2O <=> 5-(5-Phospho-D-ribosylaminoformimino)-1-(5-phosphoribosyl)-imidazole-4-carboxamide (R04037, EC 3.5.4.19). Catalysed by phosphoribosyl-ATP pyrophosphohydrolase / phosphoribosyl-AMP cyclohydrolase / histidinol dehydrogenase: CFIO01_08371.
Step 4: 5-(5-Phospho-D-ribosylaminoformimino)-1-(5-phosphoribosyl)-imidazole-4-carboxamide <=> N-(5'-Phospho-D-1'-ribulosylformimino)-5-amino-1-(5''-phospho-D-ribosyl)-4-imidazolecarboxamide (R04640, EC 5.3.1.16). Catalysed by phosphoribosylformimino-5-aminoimidazole carboxamide ribotide isomerase: CFIO01_05689.
Step 5: N-(5'-Phospho-D-1'-ribulosylformimino)-5-amino-1-(5''-phospho-D-ribosyl)-4-imidazolecarboxamide => D-erythro-1-(Imidazol-4-yl)glycerol 3-phosphate. N-(5'-Phospho-D-1'-ribulosylformimino)-5-amino-1-(5''-phospho-D-ribosyl)-4-imidazolecarboxamide + L-Glutamine <=> D-erythro-1-(Imidazol-4-yl)glycerol 3-phosphate + 1-(5'-Phosphoribosyl)-5-amino-4-imidazolecarboxamide + L-Glutamate (R04558, EC 4.3.2.10). Catalysed by imidazole glycerol-phosphate synthase: CFIO01_04422.
Step 6: D-erythro-1-(Imidazol-4-yl)glycerol 3-phosphate => 3-(Imidazol-4-yl)-2-oxopropyl phosphate. D-erythro-1-(Imidazol-4-yl)glycerol 3-phosphate <=> 3-(Imidazol-4-yl)-2-oxopropyl phosphate + H2O (R03457, EC 4.2.1.19). Catalysed by imidazoleglycerol-phosphate dehydratase: CFIO01_06970.
Step 7: 3-(Imidazol-4-yl)-2-oxopropyl phosphate => L-Histidinol phosphate. L-Histidinol phosphate + 2-Oxoglutarate <=> 3-(Imidazol-4-yl)-2-oxopropyl phosphate + L-Glutamate (R03243, EC 2.6.1.9). Catalysed by histidinol-phosphate aminotransferase: CFIO01_07756.
Step 8: L-Histidinol phosphate => L-Histidinol. L-Histidinol phosphate + H2O <=> L-Histidinol + Orthophosphate (R03013, EC 3.1.3.15). Catalysed by histidinol-phosphatase (PHP family): CFIO01_12567.
Step 9: L-Histidinol => L-Histidinal. L-Histidinol + NAD+ <=> L-Histidinal + NADH + H+ (R03012, EC 1.1.1.23). Catalysed by phosphoribosyl-ATP pyrophosphohydrolase / phosphoribosyl-AMP cyclohydrolase / histidinol dehydrogenase: CFIO01_08371.
Step 10: L-Histidinal => L-Histidine. L-Histidinal + H2O + NAD+ <=> L-Histidine + NADH + H+ (R01163, EC 1.1.1.23). Catalysed by phosphoribosyl-ATP pyrophosphohydrolase / phosphoribosyl-AMP cyclohydrolase / histidinol dehydrogenase: CFIO01_08371.

[Shikimate pathway, phosphoenolpyruvate + erythrose-4P => chorismate (module M00022, complete in this genome)]
Step 1: Phosphoenolpyruvate + D-Erythrose 4-phosphate => 2-Dehydro-3-deoxy-D-arabino-heptonate 7-phosphate. Phosphoenolpyruvate + D-Erythrose 4-phosphate + H2O <=> 2-Dehydro-3-deoxy-D-arabino-heptonate 7-phosphate + Orthophosphate (R01826, EC 2.5.1.54). Catalysed by 3-deoxy-7-phosphoheptulonate synthase: CFIO01_01138, CFIO01_08765, CFIO01_09879.
Step 2: 2-Dehydro-3-deoxy-D-arabino-heptonate 7-phosphate => 3-Dehydroquinate. 2-Dehydro-3-deoxy-D-arabino-heptonate 7-phosphate <=> 3-Dehydroquinate + Orthophosphate (R03083, EC 4.2.3.4). Catalysed by 3-dehydroquinate synthase: CFIO01_11686; pentafunctional AROM polypeptide: CFIO01_03140.
Step 3: 3-Dehydroquinate => 3-Dehydroshikimate. 3-Dehydroquinate <=> 3-Dehydroshikimate + H2O (R03084, EC 4.2.1.10). Catalysed by 3-dehydroquinate dehydratase I: CFIO01_11868; 3-dehydroquinate dehydratase II: CFIO01_01554; pentafunctional AROM polypeptide: CFIO01_03140.
Step 4: 3-Dehydroshikimate => Shikimate. Shikimate + NADP+ <=> 3-Dehydroshikimate + NADPH + H+ (R02413, EC 1.1.1.25). Catalysed by pentafunctional AROM polypeptide: CFIO01_03140.
Step 5: Shikimate => Shikimate 3-phosphate. ATP + Shikimate <=> ADP + Shikimate 3-phosphate (R02412, EC 2.7.1.71). Catalysed by pentafunctional AROM polypeptide: CFIO01_03140.
Step 6: Shikimate 3-phosphate => 5-O-(1-Carboxyvinyl)-3-phosphoshikimate. Phosphoenolpyruvate + Shikimate 3-phosphate <=> Orthophosphate + 5-O-(1-Carboxyvinyl)-3-phosphoshikimate (R03460, EC 2.5.1.19). Catalysed by pentafunctional AROM polypeptide: CFIO01_03140.
Step 7: 5-O-(1-Carboxyvinyl)-3-phosphoshikimate => Chorismate. 5-O-(1-Carboxyvinyl)-3-phosphoshikimate <=> Chorismate + Orthophosphate (R01714, EC 4.2.3.5). Catalysed by chorismate synthase: CFIO01_11901.

[Lysine biosynthesis, AAA pathway, 2-oxoglutarate => 2-aminoadipate => lysine (module M00030, complete in this genome)]
Step 1: 2-Oxoglutarate + Acetyl-CoA => (R)-2-Hydroxybutane-1,2,4-tricarboxylate. Acetyl-CoA + H2O + 2-Oxoglutarate <=> (R)-2-Hydroxybutane-1,2,4-tricarboxylate + CoA (R00271, EC 2.3.3.14). Catalysed by homocitrate synthase: CFIO01_11607.
Step 2: (R)-2-Hydroxybutane-1,2,4-tricarboxylate => (Z)-But-1-ene-1,2,4-tricarboxylate. (R)-2-Hydroxybutane-1,2,4-tricarboxylate <=> (Z)-But-1-ene-1,2,4-tricarboxylate + H2O (R03444, EC 4.2.1.-). Catalysed by homoaconitase: CFIO01_04495.
Step 3: (Z)-But-1-ene-1,2,4-tricarboxylate => Homoisocitrate. Homoisocitrate <=> (Z)-But-1-ene-1,2,4-tricarboxylate + H2O (R04371, EC 4.2.1.36). Catalysed by homoaconitate hydratase: CFIO01_08629.
Step 4: Homoisocitrate => 2-Oxoadipate. Homoisocitrate + NAD+ <=> 2-Oxoadipate + CO2 + NADH + H+ (R01934, EC 1.1.1.87). Catalysed by homoisocitrate dehydrogenase: CFIO01_06688.
Step 5: 2-Oxoadipate <=> L-2-Aminoadipate. L-2-Aminoadipate + 2-Oxoglutarate <=> 2-Oxoadipate + L-Glutamate (R01939, EC 2.6.1.39). Catalysed by aromatic amino acid aminotransferase I / 2-aminoadipate transaminase: CFIO01_05667, CFIO01_06036, CFIO01_12021.
Step 6: L-2-Aminoadipate => L-2-Aminoadipate adenylate. L-2-Aminoadipate + ATP <=> L-2-Aminoadipate adenylate + Diphosphate (R03098, EC 1.2.1.95). Catalysed by L-2-aminoadipate reductase: CFIO01_05721.
Step 7: L-2-Aminoadipate adenylate => alpha-Aminoadipoyl-S-acyl enzyme. L-2-Aminoadipate adenylate + Holo-Lys2 <=> alpha-Aminoadipoyl-S-acyl enzyme + AMP (R04863, EC 1.2.1.95). Catalysed by L-2-aminoadipate reductase: CFIO01_05721.
Step 8: alpha-Aminoadipoyl-S-acyl enzyme => L-2-Aminoadipate 6-semialdehyde. alpha-Aminoadipoyl-S-acyl enzyme + NADPH + H+ <=> L-2-Aminoadipate 6-semialdehyde + Holo-Lys2 + NADP+ (R04390, EC 1.2.1.95). Catalysed by L-2-aminoadipate reductase: CFIO01_05721.
Step 9: L-2-Aminoadipate 6-semialdehyde => N6-(L-1,3-Dicarboxypropyl)-L-lysine. N6-(L-1,3-Dicarboxypropyl)-L-lysine + NADP+ + H2O <=> L-Glutamate + L-2-Aminoadipate 6-semialdehyde + NADPH + H+ (R02315, EC 1.5.1.10). Catalysed by saccharopine dehydrogenase (NADP+, L-glutamate forming): CFIO01_01988, CFIO01_06768.
Step 10: N6-(L-1,3-Dicarboxypropyl)-L-lysine => L-Lysine. N6-(L-1,3-Dicarboxypropyl)-L-lysine + NAD+ + H2O <=> L-Lysine + 2-Oxoglutarate + NADH + H+ (R00715, EC 1.5.1.7). Catalysed by saccharopine dehydrogenase (NAD+, L-lysine forming): CFIO01_08377.

[Tryptophan biosynthesis, chorismate => tryptophan (module M00023, complete in this genome)]
Step 1: Chorismate => Anthranilate. Chorismate + Ammonia <=> Anthranilate + Pyruvate + H2O (R00985, EC 4.1.3.27). Catalysed by anthranilate synthase component I: CFIO01_07216; anthranilate synthase / indole-3-glycerol phosphate synthase / phosphoribosylanthranilate isomerase: CFIO01_11804. Alternatively: Chorismate + L-Glutamine <=> Anthranilate + Pyruvate + L-Glutamate (R00986, EC 4.1.3.27). Catalysed by anthranilate synthase component I: CFIO01_07216; anthranilate synthase / indole-3-glycerol phosphate synthase / phosphoribosylanthranilate isomerase: CFIO01_11804.
Step 2: Anthranilate => N-(5-Phospho-D-ribosyl)anthranilate. N-(5-Phospho-D-ribosyl)anthranilate + Diphosphate <=> Anthranilate + 5-Phospho-alpha-D-ribose 1-diphosphate (R01073, EC 2.4.2.18). Catalysed by anthranilate phosphoribosyltransferase: CFIO01_00333.
Step 3: N-(5-Phospho-D-ribosyl)anthranilate <=> 1-(2-Carboxyphenylamino)-1-deoxy-D-ribulose 5-phosphate (R03509, EC 5.3.1.24). Catalysed by anthranilate synthase / indole-3-glycerol phosphate synthase / phosphoribosylanthranilate isomerase: CFIO01_11804.
Step 4: 1-(2-Carboxyphenylamino)-1-deoxy-D-ribulose 5-phosphate => Indoleglycerol phosphate. 1-(2-Carboxyphenylamino)-1-deoxy-D-ribulose 5-phosphate <=> Indoleglycerol phosphate + CO2 + H2O (R03508, EC 4.1.1.48). Catalysed by anthranilate synthase / indole-3-glycerol phosphate synthase / phosphoribosylanthranilate isomerase: CFIO01_11804.
Step 5: Indoleglycerol phosphate => L-Tryptophan. L-Serine + Indoleglycerol phosphate <=> L-Tryptophan + D-Glyceraldehyde 3-phosphate + H2O (R02722, EC 4.2.1.20). Catalysed by tryptophan synthase: CFIO01_00702.

[Glycolysis, core module involving three-carbon compounds (module M00002, complete in this genome)]
Step 1: Glycerone phosphate <=> D-Glyceraldehyde 3-phosphate. D-Glyceraldehyde 3-phosphate <=> Glycerone phosphate (R01015, EC 5.3.1.1). Catalysed by triosephosphate isomerase (TIM): CFIO01_09803.
Step 2: D-Glyceraldehyde 3-phosphate <=> 3-Phospho-D-glyceroyl phosphate. D-Glyceraldehyde 3-phosphate + Orthophosphate + NAD+ <=> 3-Phospho-D-glyceroyl phosphate + NADH + H+ (R01061, EC 1.2.1.12). Catalysed by glyceraldehyde 3-phosphate dehydrogenase (phosphorylating): CFIO01_05475.
Step 3: 3-Phospho-D-glyceroyl phosphate <=> 3-Phospho-D-glycerate. ATP + 3-Phospho-D-glycerate <=> ADP + 3-Phospho-D-glyceroyl phosphate (R01512, EC 2.7.2.3). Catalysed by phosphoglycerate kinase: CFIO01_00353.
Step 4: 3-Phospho-D-glycerate <=> 2-Phospho-D-glycerate. 2-Phospho-D-glycerate <=> 3-Phospho-D-glycerate (R01518, EC 5.4.2.12). Catalysed by 2,3-bisphosphoglycerate-independent phosphoglycerate mutase: CFIO01_07508.
Step 5: 2-Phospho-D-glycerate <=> Phosphoenolpyruvate. 2-Phospho-D-glycerate <=> Phosphoenolpyruvate + H2O (R00658, EC 4.2.1.11). Catalysed by enolase 1/2/3: CFIO01_01411.
Step 6: Phosphoenolpyruvate => Pyruvate. ATP + Pyruvate <=> ADP + Phosphoenolpyruvate (R00200, EC 2.7.1.40). Catalysed by pyruvate kinase: CFIO01_09430.

[Pentose phosphate pathway, non-oxidative phase, fructose-6P => ribose-5P (module M00007, complete in this genome)]
Step 1: D-Fructose 6-phosphate + D-Glyceraldehyde 3-phosphate <=> D-Erythrose 4-phosphate + D-Xylulose 5-phosphate (R01067, EC 2.2.1.1). Catalysed by transketolase: CFIO01_02395.
Step 2: D-Erythrose 4-phosphate + D-Fructose 6-phosphate <=> Sedoheptulose 7-phosphate + D-Glyceraldehyde 3-phosphate. Sedoheptulose 7-phosphate + D-Glyceraldehyde 3-phosphate <=> D-Erythrose 4-phosphate + D-Fructose 6-phosphate (R08575, EC 2.2.1.2). Catalysed by transaldolase: CFIO01_02924, CFIO01_10383.
Step 3: Sedoheptulose 7-phosphate + D-Glyceraldehyde 3-phosphate <=> D-Ribose 5-phosphate + D-Xylulose 5-phosphate (R01641, EC 2.2.1.1). Catalysed by transketolase: CFIO01_02395.
Step 4: D-Xylulose 5-phosphate <=> D-Ribulose 5-phosphate. D-Ribulose 5-phosphate <=> D-Xylulose 5-phosphate (R01529, EC 5.1.3.1). Catalysed by ribulose-phosphate 3-epimerase: CFIO01_12763.
Step 5: D-Ribulose 5-phosphate <=> D-Ribose 5-phosphate. D-Ribose 5-phosphate <=> D-Ribulose 5-phosphate (R01056, EC 5.3.1.6). Catalysed by ribose 5-phosphate isomerase A: CFIO01_09126; ribose 5-phosphate isomerase B: CFIO01_03075, CFIO01_06022.

[Citrate cycle, first carbon oxidation, oxaloacetate => 2-oxoglutarate (module M00010, complete in this genome)]
Step 1: Oxaloacetate + Acetyl-CoA => Citrate. Citrate + CoA <=> Acetyl-CoA + H2O + Oxaloacetate (R00351, EC 2.3.3.1, 2.3.3.5). Catalysed by citrate synthase: CFIO01_01168, CFIO01_05380, CFIO01_09375, CFIO01_13523.
Step 2: Citrate => Isocitrate. Citrate <=> cis-Aconitate + H2O (R01325, EC 4.2.1.3). Catalysed by aconitate hydratase: CFIO01_04591, CFIO01_12758. Then: Isocitrate <=> cis-Aconitate + H2O (R01900, EC 4.2.1.3). Catalysed by aconitate hydratase: CFIO01_04591, CFIO01_12758. Alternatively: Citrate <=> Isocitrate (R01324, EC 4.2.1.3). Catalysed by aconitate hydratase: CFIO01_04591, CFIO01_12758.
Step 3: Isocitrate => 2-Oxoglutarate. Isocitrate + NADP+ <=> Oxalosuccinate + NADPH + H+ (R01899, EC 1.1.1.42). Catalysed by isocitrate dehydrogenase: CFIO01_12107. Then: Oxalosuccinate <=> 2-Oxoglutarate + CO2 (R00268, EC 1.1.1.42). Catalysed by isocitrate dehydrogenase: CFIO01_12107. Alternatively: Isocitrate + NADP+ <=> 2-Oxoglutarate + CO2 + NADPH + H+ (R00267, EC 1.1.1.42). Catalysed by isocitrate dehydrogenase: CFIO01_12107. Alternatively: Isocitrate + NAD+ <=> 2-Oxoglutarate + CO2 + NADH + H+ (R00709, EC 1.1.1.41). Catalysed by isocitrate dehydrogenase (NAD+): CFIO01_00443, CFIO01_00912.

[Serine biosynthesis, glycerate-3P => serine (module M00020, complete in this genome)]
Step 1: 3-Phospho-D-glycerate <=> 3-Phosphonooxypyruvate. 3-Phospho-D-glycerate + NAD+ <=> 3-Phosphonooxypyruvate + NADH + H+ (R01513, EC 1.1.1.95). Catalysed by D-3-phosphoglycerate dehydrogenase / 2-oxoglutarate reductase: CFIO01_06349, CFIO01_06910.
Step 2: 3-Phosphonooxypyruvate <=> O-Phospho-L-serine. O-Phospho-L-serine + 2-Oxoglutarate <=> 3-Phosphonooxypyruvate + L-Glutamate (R04173, EC 2.6.1.52). Catalysed by phosphoserine aminotransferase: CFIO01_02462.
Step 3: O-Phospho-L-serine => L-Serine. O-Phospho-L-serine + H2O <=> L-Serine + Orthophosphate (R00582, EC 3.1.3.3). Catalysed by phosphoserine phosphatase: CFIO01_10556.

[Phenylalanine biosynthesis, chorismate => phenylpyruvate => phenylalanine (module M00024, complete in this genome)]
Step 1: Chorismate <=> Prephenate (R01715, EC 5.4.99.5). Catalysed by chorismate mutase: CFIO01_03057.
Step 2: Prephenate => Phenylpyruvate. Prephenate <=> Phenylpyruvate + H2O + CO2 (R01373, EC 4.2.1.51, 4.2.1.91). Catalysed by cyclohexadienyl dehydratase: CFIO01_08564; prephenate dehydratase: CFIO01_13614.
Step 3: Phenylpyruvate => L-Phenylalanine. L-Phenylalanine + 2-Oxoglutarate <=> Phenylpyruvate + L-Glutamate (R00694, EC 2.6.1.1, 2.6.1.5, 2.6.1.57, 2.6.1.9). Catalysed by histidinol-phosphate aminotransferase: CFIO01_07756; aromatic amino acid aminotransferase I / 2-aminoadipate transaminase: CFIO01_05667, CFIO01_06036, CFIO01_12021; aspartate aminotransferase, cytoplasmic: CFIO01_01828, CFIO01_08161, CFIO01_11788; aspartate aminotransferase, mitochondrial: CFIO01_00705.

[Tyrosine biosynthesis, chorismate => HPP => tyrosine (module M00025, complete in this genome)]
Step 1: Chorismate => Prephenate. Reaction R01715 (CFIO01_03057), as in step 1 of module M00024.
Step 2: Prephenate => 3-(4-Hydroxyphenyl)pyruvate. Prephenate + NADP+ <=> 3-(4-Hydroxyphenyl)pyruvate + CO2 + NADPH + H+ (R01730, EC 1.3.1.13). Catalysed by prephenate dehydrogenase (NADP+): CFIO01_12153.
Step 3: 3-(4-Hydroxyphenyl)pyruvate => L-Tyrosine. L-Tyrosine + 2-Oxoglutarate <=> 3-(4-Hydroxyphenyl)pyruvate + L-Glutamate (R00734, EC 2.6.1.1, 2.6.1.5, 2.6.1.57, 2.6.1.9). Catalysed by histidinol-phosphate aminotransferase: CFIO01_07756; aromatic amino acid aminotransferase I / 2-aminoadipate transaminase: CFIO01_05667, CFIO01_06036, CFIO01_12021; aspartate aminotransferase, cytoplasmic: CFIO01_01828, CFIO01_08161, CFIO01_11788; aspartate aminotransferase, mitochondrial: CFIO01_00705.

[Proline biosynthesis, glutamate => proline (module M00015, complete in this genome)]
Step 1: L-Glutamate => L-Glutamyl 5-phosphate. ATP + L-Glutamate <=> ADP + L-Glutamyl 5-phosphate (R00239, EC 2.7.2.11). Catalysed by glutamate 5-kinase: CFIO01_03311.
Step 2: L-Glutamyl 5-phosphate => L-Glutamate 5-semialdehyde. L-Glutamate 5-semialdehyde + Orthophosphate + NADP+ <=> L-Glutamyl 5-phosphate + NADPH + H+ (R03313, EC 1.2.1.41). Catalysed by glutamate-5-semialdehyde dehydrogenase: CFIO01_13112.
Step 3: L-Glutamate 5-semialdehyde => (S)-1-Pyrroline-5-carboxylate. L-Glutamate 5-semialdehyde <=> (S)-1-Pyrroline-5-carboxylate + H2O (R03314). Non-enzymatic.
Step 4: (S)-1-Pyrroline-5-carboxylate => L-Proline. L-Proline + NADP+ <=> (S)-1-Pyrroline-5-carboxylate + NADPH + H+ (R01251, EC 1.5.1.2). Catalysed by pyrroline-5-carboxylate reductase: CFIO01_05027, CFIO01_10591, CFIO01_13600.

[Arginine biosynthesis, ornithine => arginine (module M00844, complete in this genome)]
Step 1: Carbamoyl phosphate + L-Ornithine => L-Citrulline. Carbamoyl phosphate + L-Ornithine <=> Orthophosphate + L-Citrulline (R01398, EC 2.1.3.3). Catalysed by ornithine carbamoyltransferase: CFIO01_10175.
Step 2: L-Citrulline + L-Aspartate => N-(L-Arginino)succinate. ATP + L-Citrulline + L-Aspartate <=> AMP + Diphosphate + N-(L-Arginino)succinate (R01954, EC 6.3.4.5). Catalysed by argininosuccinate synthase: CFIO01_09585.
Step 3: N-(L-Arginino)succinate => L-Arginine + Fumarate. N-(L-Arginino)succinate <=> Fumarate + L-Arginine (R01086, EC 4.3.2.1). Catalysed by argininosuccinate lyase: CFIO01_11800.

[Cysteine biosynthesis, homocysteine + serine => cysteine (module M00338, complete in this genome)]
Step 1: L-Serine + L-Homocysteine => L-Cystathionine. L-Serine + L-Homocysteine <=> L-Cystathionine + H2O (R01290, EC 4.2.1.22). Catalysed by cystathionine beta-synthase: CFIO01_02868.
Step 2: L-Cystathionine => L-Cysteine. L-Cystathionine + H2O <=> L-Cysteine + Ammonia + 2-Oxobutanoate (R01001, EC 4.4.1.1). Catalysed by cystathionine gamma-lyase: CFIO01_11779.

[Ornithine biosynthesis, glutamate => ornithine (module M00028, partly present)]
Step 1: L-Glutamate => N-Acetyl-L-glutamate. Acetyl-CoA + L-Glutamate <=> CoA + N-Acetyl-L-glutamate (R00259, EC 2.3.1.1). Catalysed by amino-acid N-acetyltransferase: CFIO01_10408; glutamate N-acetyltransferase / amino-acid N-acetyltransferase: CFIO01_06951.
Step 2: N-Acetyl-L-glutamate => N-Acetyl-L-glutamate 5-phosphate. Reaction R02649. No gene is listed for this step.
Step 3: N-Acetyl-L-glutamate 5-phosphate => N-Acetyl-L-glutamate 5-semialdehyde. Reaction R03443. No gene is listed for this step.
Step 4: N-Acetyl-L-glutamate 5-semialdehyde => N-Acetylornithine. N-Acetylornithine + 2-Oxoglutarate <=> N-Acetyl-L-glutamate 5-semialdehyde + L-Glutamate (R02283, EC 2.6.1.11). Catalysed by acetylornithine aminotransferase: CFIO01_11382.
Step 5: N-Acetylornithine => L-Ornithine. N-Acetylornithine + H2O <=> Acetate + L-Ornithine (R00669, EC 3.5.1.16). Catalysed by acetylornithine deacetylase: CFIO01_02677, CFIO01_03207, CFIO01_10892. Alternatively: N-Acetylornithine + L-Glutamate <=> L-Ornithine + N-Acetyl-L-glutamate (R02282, EC 2.3.1.35). Catalysed by glutamate N-acetyltransferase / amino-acid N-acetyltransferase: CFIO01_06951.

[Formaldehyde assimilation, ribulose monophosphate pathway (module M00345, partly present)]
Step 1: D-Ribulose 5-phosphate + Formaldehyde <=> D-arabino-Hex-3-ulose 6-phosphate. Reaction R05338. No gene is listed for this step.
Step 2: D-arabino-Hex-3-ulose 6-phosphate <=> D-Fructose 6-phosphate. Reaction R05339. No gene is listed for this step.
Step 3: D-Fructose 6-phosphate <=> D-Fructose 1,6-bisphosphate. ATP + D-Fructose 6-phosphate <=> ADP + D-Fructose 1,6-bisphosphate (R00756, EC 2.7.1.11). Catalysed by 6-phosphofructokinase 1: CFIO01_06895.
Step 4: D-Fructose 1,6-bisphosphate <=> D-Glyceraldehyde 3-phosphate. D-Fructose 1,6-bisphosphate <=> Glycerone phosphate + D-Glyceraldehyde 3-phosphate (R01068, EC 4.1.2.13). Catalysed by fructose-bisphosphate aldolase, class II: CFIO01_01234, CFIO01_03076, CFIO01_03500, CFIO01_07600, CFIO01_09201.

[Further reactions]
- L-Aspartate 4-semialdehyde => (2S,4S)-4-Hydroxy-2,3,4,5-tetrahydrodipicolinate. L-Aspartate 4-semialdehyde + Pyruvate <=> (2S,4S)-4-Hydroxy-2,3,4,5-tetrahydrodipicolinate + H2O (R10147, EC 4.3.3.7). Catalysed by 4-hydroxy-tetrahydrodipicolinate synthase: CFIO01_05982.
- N-Acetyl-L-citrulline => L-Citrulline. N-Acetyl-L-citrulline + H2O <=> Acetate + L-Citrulline (R09107, EC 3.5.1.16). Catalysed by acetylornithine deacetylase: CFIO01_02677, CFIO01_03207, CFIO01_10892.
- L-Threonine => 2-Oxobutanoate. L-Threonine <=> 2-Oxobutanoate + Ammonia (R00996, EC 4.3.1.19). Catalysed by threonine dehydratase: CFIO01_02007, CFIO01_05764, CFIO01_09706; L-serine/L-threonine ammonia-lyase: CFIO01_10533.
- L-Methionine => S-Adenosyl-L-methionine. Orthophosphate + Diphosphate + S-Adenosyl-L-methionine <=> ATP + L-Methionine + H2O (R00177, EC 2.5.1.6). Catalysed by S-adenosylmethionine synthetase: CFIO01_12056.
- L-Arginine => L-Ornithine + Urea. L-Arginine + H2O <=> L-Ornithine + Urea (R00551, EC 3.5.3.1). Catalysed by arginase: CFIO01_07130, CFIO01_08339.
- O-Phospho-L-homoserine => L-Threonine. O-Phospho-L-homoserine + H2O <=> L-Threonine + Orthophosphate (R01466, EC 4.2.3.1). Catalysed by threonine synthase: CFIO01_12725.
- D-erythro-3-Methylmalate => 2-Oxobutanoate. 2-Oxobutanoate + CO2 + NADH + H+ <=> D-erythro-3-Methylmalate + NAD+ (R00994, EC 1.1.1.85). Catalysed by 3-isopropylmalate dehydrogenase: CFIO01_03408, CFIO01_06271.
- L-Arogenate => L-Phenylalanine. L-Arogenate <=> L-Phenylalanine + H2O + CO2 (R00691, EC 4.2.1.51, 4.2.1.91). Catalysed by cyclohexadienyl dehydratase: CFIO01_08564; prephenate dehydratase: CFIO01_13614.
- O-Acetyl-L-serine + Hydrogen sulfide => L-Cysteine. O-Acetyl-L-serine + Hydrogen sulfide <=> L-Cysteine + Acetate (R00897, EC 2.5.1.47). Catalysed by cysteine synthase: CFIO01_10043, CFIO01_13181; O-acetylhomoserine/O-acetylserine sulfhydrylase: CFIO01_01902, CFIO01_07912, CFIO01_10885, CFIO01_13351.
- D-Ribose 5-phosphate => 5-Phospho-alpha-D-ribose 1-diphosphate. ATP + D-Ribose 5-phosphate <=> AMP + 5-Phospho-alpha-D-ribose 1-diphosphate (R01049, EC 2.7.6.1). Catalysed by ribose-phosphate pyrophosphokinase: CFIO01_05490, CFIO01_07281, CFIO01_09058.
- Pyruvate => Oxaloacetate. ATP + Pyruvate + HCO3- <=> ADP + Orthophosphate + Oxaloacetate (R00344, EC 6.4.1.1). Catalysed by pyruvate carboxylase: CFIO01_07433.
- 3-Methyl-2-oxobutanoic acid => alpha-Isopropylmalate. alpha-Isopropylmalate + CoA <=> Acetyl-CoA + 3-Methyl-2-oxobutanoic acid + H2O (R01213, EC 2.3.3.13). Catalysed by 2-isopropylmalate synthase: CFIO01_03415, CFIO01_10551.
- alpha-Isopropylmalate => (2R,3S)-3-Isopropylmalate. (2R,3S)-3-Isopropylmalate <=> alpha-Isopropylmalate (R10170, EC 4.2.1.33). Catalysed by 3-isopropylmalate dehydratase: CFIO01_12582.
- (2R,3S)-3-Isopropylmalate => 4-Methyl-2-oxopentanoate. (2R,3S)-3-Isopropylmalate + NAD+ <=> 4-Methyl-2-oxopentanoate + CO2 + NADH + H+ (R10052, EC 1.1.1.85). Catalysed by 3-isopropylmalate dehydrogenase: CFIO01_03408, CFIO01_06271.
- L-Aspartate <=> Oxaloacetate. L-Aspartate + 2-Oxoglutarate <=> Oxaloacetate + L-Glutamate (R00355, EC 2.6.1.1). Catalysed by aspartate aminotransferase, cytoplasmic: CFIO01_01828, CFIO01_08161, CFIO01_11788; aspartate aminotransferase, mitochondrial: CFIO01_00705.
- L-Aspartate => L-Asparagine. ATP + L-Aspartate + L-Glutamine + H2O <=> AMP + Diphosphate + L-Asparagine + L-Glutamate (R00578, EC 6.3.5.4). Catalysed by asparagine synthase (glutamine-hydrolysing): CFIO01_00294, CFIO01_01953, CFIO01_10213, CFIO01_12484, CFIO01_13027.
- L-Glutamate => L-Glutamine. ATP + L-Glutamate + Ammonia <=> ADP + Orthophosphate + L-Glutamine (R00253, EC 6.3.1.2). Catalysed by glutamine synthetase: CFIO01_01976, CFIO01_09372.
- L-Threonine <=> Glycine. L-Threonine <=> Glycine + Acetaldehyde (R00751, EC 4.1.2.48). Catalysed by threonine aldolase: CFIO01_01419, CFIO01_04153, CFIO01_11914.
- Glycine <=> L-Serine. 5,10-Methylenetetrahydrofolate + Glycine + H2O <=> Tetrahydrofolate + L-Serine (R00945, EC 2.1.2.1). Catalysed by glycine hydroxymethyltransferase: CFIO01_04239, CFIO01_07053.
- L-Serine => Pyruvate. L-Serine <=> Pyruvate + Ammonia (R00220, EC 4.3.1.17, 4.3.1.19). Catalysed by threonine dehydratase: CFIO01_02007, CFIO01_05764, CFIO01_09706; L-serine/L-threonine ammonia-lyase: CFIO01_10533.
- L-2-Aminoadipate => L-2-Aminoadipate 6-semialdehyde. L-2-Aminoadipate 6-semialdehyde + NADP+ + AMP + Diphosphate <=> L-2-Aminoadipate + NADPH + H+ + ATP (R11679, EC 1.2.1.95). Catalysed by L-2-aminoadipate reductase: CFIO01_05721.
- 2-Oxoglutarate <=> L-Glutamate. L-Alanine + 2-Oxoglutarate <=> Pyruvate + L-Glutamate (R00258, EC 2.6.1.2). Catalysed by alanine transaminase: CFIO01_06338.
- (S)-1-Pyrroline-5-carboxylate => L-Proline. L-Proline + NAD+ <=> (S)-1-Pyrroline-5-carboxylate + NADH + H+ (R01248, EC 1.5.1.2). Catalysed by pyrroline-5-carboxylate reductase: CFIO01_05027, CFIO01_10591, CFIO01_13600.
- O-Phospho-L-serine => L-Cysteine. O-Phospho-L-serine + Hydrogen sulfide <=> L-Cysteine + Orthophosphate (R07274, EC 2.5.1.47). Catalysed by cysteine synthase: CFIO01_10043, CFIO01_13181.
- L-Histidinol => L-Histidine. L-Histidinol + 2 NAD+ + H2O <=> L-Histidine + 2 NADH + 2 H+ (R01158, EC 1.1.1.23). Catalysed by phosphoribosyl-ATP pyrophosphohydrolase / phosphoribosyl-AMP cyclohydrolase / histidinol dehydrogenase: CFIO01_08371.
- L-Leucine <=> 4-Methyl-2-oxopentanoate. L-Leucine + 2-Oxoglutarate <=> 4-Methyl-2-oxopentanoate + L-Glutamate (R01090, EC 2.6.1.42). Catalysed by branched-chain amino acid aminotransferase: CFIO01_00856, CFIO01_03409, CFIO01_03578, CFIO01_03609, CFIO01_05156.

[Other genes on the map]
- CFIO01_07667: glutamate synthase [K00264; EC 1.4.1.14]

[Modules complete in this genome]
- Valine/isoleucine biosynthesis, pyruvate => valine / 2-oxobutanoate => isoleucine (M00019)
- Serine biosynthesis, glycerate-3P => serine (M00020)
- Shikimate pathway, phosphoenolpyruvate + erythrose-4P => chorismate (M00022)
- Tryptophan biosynthesis, chorismate => tryptophan (M00023)
- Phenylalanine biosynthesis, chorismate => phenylpyruvate => phenylalanine (M00024)
- Tyrosine biosynthesis, chorismate => HPP => tyrosine (M00025)
- Histidine biosynthesis, PRPP => histidine (M00026)
- Lysine biosynthesis, AAA pathway, 2-oxoglutarate => 2-aminoadipate => lysine (M00030)
- Cysteine biosynthesis, homocysteine + serine => cysteine (M00338)
- Citrate cycle, first carbon oxidation, oxaloacetate => 2-oxoglutarate (M00010)
- Glycolysis, core module involving three-carbon compounds (M00002)
- PRPP biosynthesis, ribose-5P => PRPP (M00005)
- Lysine biosynthesis, 2-oxoglutarate => 2-oxoadipate (M00433)
- Pentose phosphate pathway, non-oxidative phase, fructose-6P => ribose-5P (M00007)
- Proline biosynthesis, glutamate => proline (M00015)
- Methionine biosynthesis, aspartate => homoserine => methionine (M00017)
- Threonine biosynthesis, aspartate => homoserine => threonine (M00018)
- Isoleucine biosynthesis, threonine => 2-oxobutanoate => isoleucine (M00570)
- Leucine biosynthesis, 2-oxoisovalerate => 2-oxoisocaproate (M00432)
- Arginine biosynthesis, ornithine => arginine (M00844)
